Fructose and mannose metabolism in Prevotella intermedia (strain 17)
Subsystem of Path2Models BMID000000142519, a genome-scale metabolic model of Prevotella intermedia (strain 17). It holds 10 reactions and 9 genes.
The model assigns no subsystems; reactions are grouped by the KEGG pathway of their KEGG reaction, so a group may be only a fragment of its pathway. Arrows are two-way because the pipeline did not curate directions.

1. D-fructose-1,6-bisphosphate D-glyceraldehyde-3-phosphate-lyase (glycerone-phosphate-forming) (MNXR2184_i), EC 4.1.2.13
   D-fructofuranose 1,6-bisphosphate(4-) <-> D-glyceraldehyde 3-phosphate + glycerone phosphate  (intracellular)
   Genes: PIN17_A1057
   KEGG R01068, R01070

2. D-Fructose 1-phosphate D-glyceraldehyde-3-phosphate-lyase (MNXR2185_i), EC 4.1.2.13
   D-glyceraldehyde + glycerone phosphate <-> D-fructofuranose 1-phosphate(2-)  (intracellular)
   Genes: PIN17_A1057
   KEGG R02568

3. ATP:D-fructose-6-phosphate 1-phosphotransferase (MNXR39694_i), EC 2.7.1.11
   H(+) + D-fructofuranose 1,6-bisphosphate(4-) + ADP <-> ATP + beta-D-fructofuranose 6-phosphate(2-)  (intracellular)
   Genes: PIN17_A1726 or PIN17_A1494
   KEGG R00756, R04779

4. D-Fructose-1,6-bisphosphate 1-phosphohydrolase (MNXR39683_i), EC 3.1.3.11
   H2O + D-fructofuranose 1,6-bisphosphate(4-) <-> beta-D-fructofuranose 6-phosphate(2-) + phosphate  (intracellular)
   Genes: PIN17_A1494 or PIN17_A1726
   KEGG R00762, R04780

5. ATP:D-fructose 6-phosphotransferase (MNXR35952_i), EC 2.7.1.1, 2.7.1.4
   H(+) + ADP + beta-D-fructofuranose 6-phosphate(2-) <-> beta-D-fructofuranose + ATP  (intracellular)
   Genes: PIN17_A0136
   KEGG R00760, R00867

6. D-mannose-6-phosphate aldose-ketose-isomerase (MNXR35641_i), EC 5.3.1.8
   beta-D-fructofuranose 6-phosphate(2-) <-> D-mannopyranose 6-phosphate(2-)  (intracellular)
   Genes: PIN17_A1239
   KEGG R00772, R01819

7. D-mannose 6-phosphate 1,6-phosphomutase (MNXR4351_i), EC 5.4.2.8
   alpha-D-mannose 1-phosphate(2-) <-> D-mannopyranose 6-phosphate(2-)  (intracellular)
   Genes: PIN17_0458
   KEGG R01818

8. diphosphate:D-fructose-6-phosphate 1-phosphotransferase (MNXR39690_i), EC 2.7.1.90
   H(+) + D-fructofuranose 1,6-bisphosphate(4-) + phosphate <-> diphosphate(3-) + beta-D-fructofuranose 6-phosphate(2-)  (intracellular)
   Genes: PIN17_A1389 or PIN17_A1494 or PIN17_A1726
   KEGG R00764, R02073

9. GDP-L-fucose:NADP+ 4-oxidoreductase (3,5-epimerizing) (MNXR2597_i), EC 1.1.1.271
   H(+) + GDP-4-dehydro-6-deoxy-alpha-D-mannose(2-) + NADPH <-> GDP-beta-L-fucose(2-) + NADP(+)  (intracellular)
   Genes: PIN17_A1544
   KEGG R05692

10. GDP-mannose 4,6-hydro-lyase (GDP-4-dehydro-6-deoxy-D-mannose-forming) (MNXR2783_i), EC 4.2.1.47
   H2O + GDP-4-dehydro-6-deoxy-alpha-D-mannose(2-) <-> GDP-alpha-D-mannose  (intracellular)
   Genes: PIN17_A1441
   KEGG R00888

Genes: PIN17_A1057, PIN17_A1726, PIN17_A1494, PIN17_A0136, PIN17_A1239, PIN17_0458, PIN17_A1544, PIN17_A1441, PIN17_A1389